One subsystem of SRR9275321.asm1 (Gibbons-Lab/2021_microbiome_course_data), a genome-scale metabolic model of an organism or community that the file does not name: 28 reactions and 31 genes.
The model file names no subsystems; reactions are grouped by the subsystem or pathway that their identifiers have in BiGG, VMH, KEGG or MetaCyc, so a group may be only a fragment of its pathway.

1. Adenylosuccinate synthase, EC 6.3.4.4
   L-Aspartate + GTP + IMP => N6-(1,2-Dicarboxyethyl)-AMP + GDP + 2 H+ + Phosphate  (cytosol)
   Genes: k141_38_74
   Rhea 15753, 15754; KEGG R01135; MetaNetX MNXR95495

2. Adenylsuccinate lyase, EC 4.3.2.2
   N6-(1,2-Dicarboxyethyl)-AMP <=> AMP + Fumarate  (cytosol)
   Genes: k141_33_121 or k141_34_39
   Rhea 16853, 16854; KEGG R01083; MetaNetX MNXR95493

3. Adenylosuccinate lyase, EC 4.3.2.2
   (S)-2-[5-Amino-1-(5-phospho-D-ribosyl)imidazole-4-carboxamido]succinate <=> 5-Amino-1-(5-Phospho-D-ribosyl)imidazole-4-carboxamide + Fumarate  (cytosol)
   Genes: k141_33_121 or k141_34_39
   Rhea 23920, 23921; KEGG R04559; MetaNetX MNXR108966

4. Phosphoribosylaminoimidazolecarboxamide formyltransferase, EC 2.1.2.3
   10-Formyltetrahydrofolate + 5-Amino-1-(5-Phospho-D-ribosyl)imidazole-4-carboxamide <=> 5-Formamido-1-(5-phospho-D-ribosyl)imidazole-4-carboxamide + 5,6,7,8-Tetrahydrofolate  (cytosol)
   Genes: k141_37_69
   Rhea 22192, 22193; KEGG R04560; MetaNetX MNXR95639

5. IMP cyclohydrolase, EC 2.1.2.3, 3.5.4.10
   H2O + IMP <=> 5-Formamido-1-(5-phospho-D-ribosyl)imidazole-4-carboxamide  (cytosol)
   Genes: k141_37_69
   Rhea 18445, 18446; KEGG R01127; MetaNetX MNXR100783

6. Phosphoribosylglycinamide formyltransferase, EC 2.1.2.2
   10-Formyltetrahydrofolate + N1-(5-Phospho-D-ribosyl)glycinamide <=> N2-Formyl-N1-(5-phospho-D-ribosyl)glycinamide + H+ + 5,6,7,8-Tetrahydrofolate  (cytosol)
   Genes: k141_33_151 or k141_33_157 or k141_33_158
   Rhea 15053, 15054; KEGG R04325; MetaNetX MNXR99623

7. Phosphoribosylformylglycinamidine synthase, EC 6.3.5.3
   ATP + N2-Formyl-N1-(5-phospho-D-ribosyl)glycinamide + L-Glutamine + H2O => ADP + 2-(Formamido)-N1-(5-phospho-D-ribosyl)acetamidine + L-Glutamate + 2 H+ + Phosphate  (cytosol)
   Genes: k141_33_153
   Rhea 17129, 17130; MetaNetX MNXR138721

8. Phosphoribosylaminoimidazole synthase, EC 6.3.3.1
   ATP + 2-(Formamido)-N1-(5-phospho-D-ribosyl)acetamidine => ADP + 5-amino-1-(5-phospho-D-ribosyl)imidazole + H+ + Phosphate  (cytosol)
   Genes: k141_33_157 or k141_33_158
   Rhea 23032, 23033; MetaNetX MNXR138720

9. Phosphoribosylaminoimidazole carboxylase, EC 6.3.4.18
   5-amino-1-(5-phospho-D-ribosyl)imidazole + ATP + Bicarbonate => 5-phosphoribosyl-5-carboxyaminoimidazole + ADP + H+ + Phosphate  (cytosol)
   Genes: k141_33_161 or k141_33_162
   Rhea 19317, 19318; MetaNetX MNXR95644

10. Phosphoribosylaminoimidazole carboxylase (mutase rxn), EC 5.4.99.18
   5-amino-1-(5-phospho-D-ribosyl)imidazole-4-carboxylate <=> 5-phosphoribosyl-5-carboxyaminoimidazole  (cytosol)
   Genes: k141_33_162
   Rhea 13193, 13194; KEGG R07405; MetaNetX MNXR95645

11. Fumarate dependent DHORD, EC 1.3.98.1
   (S)-Dihydroorotate + Fumarate => Orotate + Succinate  (cytosol)
   Genes: k141_25_40
   Rhea 30059, 30060; KEGG R01867; MetaNetX MNXR97425

12. Orotate phosphoribosyltransferase, EC 2.4.2.10
   Orotidine 5'-phosphate + Diphosphate <=> Orotate + 5-Phospho-alpha-D-ribose 1-diphosphate  (cytosol)
   Genes: k141_37_114
   Rhea 10380, 10381; KEGG R01870; MetaNetX MNXR102231

13. Glutamine phosphoribosyldiphosphate amidotransferase, EC 2.4.2.14
   L-Glutamine + H2O + 5-Phospho-alpha-D-ribose 1-diphosphate => L-Glutamate + Diphosphate + 5-Phospho-beta-D-ribosylamine  (cytosol)
   Genes: k141_33_156
   Rhea 14905, 14906; KEGG R01072; MetaNetX MNXR100287

14. Phosphoribosylglycinamide synthase, EC 6.3.4.13
   ATP + Glycine + 5-Phospho-beta-D-ribosylamine <=> ADP + N1-(5-Phospho-D-ribosyl)glycinamide + H+ + Phosphate  (cytosol)
   Genes: k141_33_157 or k141_33_158
   KEGG R04144; MetaNetX MNXR103139

15. GAR transformylase-T, EC 2.1.2.-
   ATP + Formate + N1-(5-Phospho-D-ribosyl)glycinamide => ADP + N2-Formyl-N1-(5-phospho-D-ribosyl)glycinamide + H+ + Phosphate  (cytosol)
   Genes: k141_33_151
   Rhea 24829, 24830; KEGG R06974; MetaNetX MNXR100042

16. Aspartate carbamoyltransferase, EC 2.1.3.2
   L-Aspartate + Carbamoyl phosphate => N-Carbamoyl-L-aspartate + H+ + Phosphate  (cytosol)
   Genes: k141_33_140 or k141_37_120
   Rhea 20013, 20014; KEGG R01397; MetaNetX MNXR96080

17. Dihydroorotase, EC 3.5.2.3
   (S)-Dihydroorotate + H2O <=> N-Carbamoyl-L-aspartate + H+  (cytosol)
   Genes: k141_37_118 or k141_37_120
   Rhea 24296, 24297; KEGG R01993; MetaNetX MNXR97428

18. CTP synthase (glutamine), EC 6.3.4.2
   ATP + L-Glutamine + H2O + UTP => ADP + CTP + L-Glutamate + 2 H+ + Phosphate  (cytosol)
   Genes: k141_37_173
   Rhea 26426, 26427; KEGG R00573; MetaNetX MNXR96945

19. Dihydoorotic acid dehydrogenase (quinone8)
   (S)-Dihydroorotate + Ubiquinone-8 => Orotate + Ubiquinol-8  (cytosol)
   Genes: k141_25_40 or k141_37_115
   Rhea 28687, 28688; MetaNetX MNXR97418

20. Dihydroorotic acid (menaquinone-8)
   (S)-Dihydroorotate + Menaquinone 8 => Menaquinol 8 + Orotate  (cytosol)
   Genes: k141_25_40 or k141_37_115 or (k141_37_115 and k141_37_116)
   Rhea 29199, 29200; MetaNetX MNXR97421

21. Dihydoorotic acid dehydrogenase  irreversible, EC 1.3.99.11
   (S)-Dihydroorotate + O2 => Hydrogen peroxide + Orotate  (cytosol)
   Genes: k141_37_115
   Rhea 15441, 15442; MetaNetX MNXR97426

22. IMP dehydrogenase, EC 1.1.1.205
   H2O + IMP + NAD+ => H+ + NADH + Xanthosine 5'-phosphate  (cytosol)
   Genes: k141_33_226 or k141_37_103 or (k141_33_226 and k141_37_103)
   Rhea 11708, 11709; KEGG R01130; MetaNetX MNXR100830

23. GMP synthase, EC 6.3.5.2
   ATP + Ammonium + Xanthosine 5'-phosphate => AMP + GMP + 2 H+ + Diphosphate  (cytosol)
   Genes: k141_36_42 or k141_37_197
   Rhea 18301, 18302; KEGG R01230; MetaNetX MNXR100383

24. Guanylate kinase  GMPdATP, EC 2.7.4.8
   DATP + GMP <=> DADP + GDP  (cytosol)
   Genes: k141_33_138
   MetaNetX MNXR100145

25. GMP synthase, EC 6.3.5.2
   ATP + L-Glutamine + H2O + Xanthosine 5'-phosphate => AMP + L-Glutamate + GMP + 2 H+ + Diphosphate  (cytosol)
   Genes: k141_36_42 or k141_37_197
   Rhea 11680, 11681; KEGG R01231; MetaNetX MNXR100384

26. Orotidine-5'-phosphate decarboxylase, EC 4.1.1.23
   H+ + Orotidine 5'-phosphate => CO2 + UMP  (cytosol)
   Genes: k141_33_139 or k141_37_114 or k141_37_117
   Rhea 11596, 11597; KEGG R00965; MetaNetX MNXR102190

27. Phosphoribosylaminoimidazolesuccinocarboxamide synthase, EC 6.3.2.6
   5-amino-1-(5-phospho-D-ribosyl)imidazole-4-carboxylate + L-Aspartate + ATP => (S)-2-[5-Amino-1-(5-phospho-D-ribosyl)imidazole-4-carboxamido]succinate + ADP + H+ + Phosphate  (cytosol)
   Genes: k141_33_152
   Rhea 22628, 22629; KEGG R04591; MetaNetX MNXR108987

28. YUMP synthetase
   Alpha-D-Ribose 5-phosphate + Uracil <=> H2O + Pseudouridine 5 phosphate  (cytosol)
   Genes: k141_33_199 or k141_33_314 or k141_37_66 or (k141_34_323 and k141_37_66)
   MetaNetX MNXR103310

Subsystem: Purine and Pyrimidine Biosynthesis